Glycine, serine and threonine metabolism in an organism or community that the file does not name
Subsystem of GCF_964063385.1_Latilactobacillus_curvatus_J116_protein_gapfilled_noO2_appliedMedium (Shinzen31/models_gapfilled), a genome-scale metabolic model of an organism or community that the file does not name. It holds 6 reactions and 10 genes.
The model file names no subsystems; reactions are grouped by the subsystem or pathway that their identifiers have in BiGG, VMH, KEGG or MetaCyc, so a group may be only a fragment of its pathway.

reaction | equation | compartment | EC | gene rule | PMID
rxn01102_c0: ATP:(R)-glycerate 3-phosphotransferase | Glycerate + ATP -> 3-Phosphoglycerate + ADP + H+ | cytosol | 2.7.1.31 | WP_148484740.1 | -
rxn01101_c0: 3-Phospho-D-glycerate:NAD+ 2-oxidoreductase | NAD + 3-Phosphoglycerate <-> 3-Phosphonooxypyruvate + NADH + H+ | cytosol | 1.1.1.95 | WP_367370523.1 | -
rxn00737_c0: L-threonine ammonia-lyase (2-oxobutanoate-forming) | L-Threonine -> 2-Oxobutyrate + NH3 | cytosol | 4.3.1.19 | WP_004271086.1 | -
rxn10770_c0: choline dehydrogenase | NAD + Choline <-> Betaine aldehyde + NADH + H+ | cytosol | 1.1.1.1 | WP_076786806.1 or WP_126133340.1 or WP_367370345.1 or WP_076800442.1 | -
rxn00692_c0: 5,10-Methylenetetrahydrofolate:glycine hydroxymethyltransferase | H2O + Glycine + 5-10-Methylenetetrahydrofolate <-> L-Serine + Tetrahydrofolate | cytosol | 2.1.2.1 | WP_004269995.1 | -
rxn00165_c0: L-serine ammonia-lyase | L-Serine -> NH3 + Pyruvate | cytosol | 4.2.1.13, 4.3.1.17, 4.3.1.19 | WP_004271086.1 or (WP_004270582.1 and WP_004270577.1) | -

Genes: WP_148484740.1, WP_004271086.1, WP_004270582.1, WP_004270577.1, WP_076786806.1, WP_126133340.1, WP_367370345.1, WP_076800442.1, WP_367370523.1, WP_004269995.1